halo_metacycmodel_60 (Halo-GEM): toxoflavin biosynthesis
Organism: an organism that the file does not name
4 reactions and 5 genes.

- GTP + 3 H2O → 2,5-diamino-6-(5-phospho-D-ribosylamino)pyrimidin-4(3H)-one + formate + diphosphate + 2 H+ in the system. GTP cyclohydrolase II (EC 3.5.4.25), encoded by g0632 or g1740 or g2948.
- 2,5-diamino-6-(5-phospho-D-ribosylamino)pyrimidin-4(3H)-one + H+ + H2O → ammonium + 5-amino-6-(5-phospho-D-ribosylamino)uracil in the system. diaminohydroxyphosphoribosylaminopyrimidine deaminase (EC 3.5.4.26), encoded by g0633.
- 5-amino-6-(5-phospho-D-ribosylamino)uracil + NADPH + H+ → 5-amino-6-(5-phospho-D-ribitylamino)uracil + NADP+ in the system. 5-amino-6-(5-phosphoribosylamino)uracil reductase (EC 1.1.1.193), encoded by g0633.
- 5-amino-6-(5-phospho-D-ribitylamino)uracil + H2O → 5-amino-6-(D-ribitylamino)uracil + phosphate in the system. 5-amino-6-(5-phospho-D-ribitylamino)uracil phosphatase (EC 3.1.3.104), encoded by g1803.